Organism: Rattus norvegicus
Category: Metabolic

Steps:
1. NADH + Dihydroxyacetone phosphate + Hydrogen Ion => NAD + Glycerol 3-phosphate; catalyst: Glycerol-3-phosphate dehydrogenase [NAD(+)], cytoplasmic (Gpd1l)
2. Palmitoleyl-CoA + Glycerol 3-phosphate => Coenzyme A + LPA(16:1(9Z)/0:0); catalyst: Glycerol-3-phosphate acyltransferase 2, mitochondrial (Gpat2)
3. Transport: LPA(16:1(9Z)/0:0) [Mitochondrial Outer Membrane] => LPA(16:1(9Z)/0:0) [Endoplasmic Reticulum Membrane]
4. Stearoyl-CoA + LPA(16:1(9Z)/0:0) => Coenzyme A + PA(16:1(9Z)/18:0); catalyst: 1-acylglycerol-3-phosphate O-acyltransferase 1
5. PA(16:1(9Z)/18:0) + Water => Phosphate + DG(16:1(9Z)/18:0/0:0); catalyst: Lipin 2
6. Gondoyl-CoA + DG(16:1(9Z)/18:0/0:0) => Coenzyme A + TG(16:1(9Z)/18:0/20:1(11Z))[iso6]; catalyst: Diacylglycerol O-acyltransferase (Dgat1)

Linked pathways:
Glycolysis via Dihydroxyacetone phosphate

Proteins:
Glycerol-3-phosphate dehydrogenase [NAD(+)] (Gpd1l, D3ZAP9); Glycerol-3-phosphate acyltransferase 2, mitochondrial (Gpat2, D3ZI76); 1-acylglycerol-3-phosphate O-acyltransferase 1; Lipin 2; Diacylglycerol O-acyltransferase 1 (Dgat1, Q9ERM3)

Metabolites:
Coenzyme A; DG(16:1(9Z)/18:0/0:0); Dihydroxyacetone phosphate; Glycerol 3-phosphate; Gondoyl-CoA; Hydrogen Ion; LPA(16:1(9Z)/0:0); NAD; NADH; PA(16:1(9Z)/18:0); Palmitoleyl-CoA; Phosphate; Stearoyl-CoA; TG(16:1(9Z)/18:0/20:1(11Z))[iso6]; Water

Summary:
A triglyceride (TG, triacylglycerol, TAG, or triacylglyceride) is an ester derived from glycerol and three fatty acids. Triglycerides are the main constituents of body fat in humans and other animals, as well as vegetable fat. They are also present in the blood to enable the bidirectional transference of adipose fat and blood glucose from the liver, and are a major component of human skin oils (Wikipedia). De novo biosynthesis of triglycerides is also known as the phosphatidic acid pathway, and it is mainly associated with the liver and adipose tissue. All membrane-localized enzymes are coloured dark green in the image. First, dihydroxyacetone phosphate (or glycerone phosphate) from glycolysis is used by the cytosolic enzyme glycerol-3-phosphate dehydrogenase [NAD(+)] to synthesize sn-glycerol 3-phosphate. Second, the mitochondrial outer membrane enzyme glycerol-3-phosphate acyltransferase esterifies an acyl-group to the sn-1 position of sn-glycerol 3-phosphate to form 1-acyl-sn-glycerol 3-phosphate (lysophosphatidic acid or LPA). The next three steps are localized to the endoplasmic reticulum membrane. The enzyme 1-acyl-sn-glycerol-3-phosphate acyltransferase converts LPA into phosphatidic acid (1,2-diacyl-sn-glycerol 3-phosphate) by esterifying an acyl-group to the sn-2 position of the glycerol backbone. Next, magnesium-dependent phosphatidate phosphatase catalyzes the conversion of phosphatidic acid into diacylglycerol. Last, the enzyme diacylglycerol O-acyltransferase synthesizes triacylglycerol from diacylglycerol and a fatty acyl-CoA.

Pathway: De Novo Triacylglycerol Biosynthesis TG(16:1(9Z)/18:0/20:1(11Z)) (SMP0089518, PW090538)